DF (cumbof/muODE): purine nucleobases degradation II (anaerobic)
Organism: an organism or community that the file does not name
15 reactions and 9 genes.

1. ATP:acetate phosphotransferase, EC 2.7.2.1
   ATP + Acetate ⇌ ADP + Acetylphosphate  (cytosol)
   Genes: CP102279_1_1538

2. acetyl-CoA:phosphate acetyltransferase, EC 2.3.1.8
   Phosphate + Acetyl-CoA ⇌ CoA + Acetylphosphate  (cytosol)
   Genes: CP102279_1_1539

3. 5,10-methylenetetrahydrofolate:NADP+ oxidoreductase, EC 1.5.1.5
   NADP + 5-10-Methylenetetrahydrofolate ⇌ NADPH + 5-10-Methenyltetrahydrofolate  (cytosol)
   Genes: CP102279_1_1948

4. 5,10-Methenyltetrahydrofolate 5-hydrolase(decyclizing), EC 3.5.4.9
   H2O + 5-10-Methenyltetrahydrofolate ⇌ H+ + 10-Formyltetrahydrofolate  (cytosol)
   Genes: CP102279_1_1948

5. ATP:propanoate phosphotransferase, EC 2.7.2.15, 2.7.2.1
   ATP + Propionate ⇌ ADP + Propionyl phosphate  (cytosol)
   Genes: CP102279_1_1538

6. 5-Formiminotetrahydrofolate ammonia-lyase (cyclizing), EC 4.3.1.4
   2 H+ + 5-Formiminotetrahydrofolate → NH3 + 5-10-Methenyltetrahydrofolate  (cytosol)
   Genes: CP102279_1_1949

7. 2-iminopropanoate deaminase, EC 3.5.99.10
   H2O + 2-iminiopropanoate → Pyruvate + NH3  (cytosol)

8. pyruvate ferredoxin oxidoreductase, EC 1.2.7.1
   H+ + CO2 + Acetyl-CoA + 2 Reducedferredoxin ⇌ Pyruvate + CoA + 2 Oxidizedferredoxin  (cytosol)
   Genes: CP102279_1_759 and CP102279_1_760

9. PDH2, EC 1.2.7.1
   2 H+ + Pyruvate + FMN + CoA → CO2 + Acetyl-CoA + FMNH2  (cytosol)
   Genes: CP102279_1_759 and CP102279_1_760

10. 2-oxobutanoate:ferredoxin 2-oxidoreductase (CoA-propionylating), EC 1.2.7.1
   CoA + 2-Oxobutyrate + 2 Oxidizedferredoxin → H+ + CO2 + Propionyl-CoA + 2 Reducedferredoxin  (cytosol)
   Genes: CP102279_1_759 and CP102279_1_760

11. L-serine ammonia-lyase, EC 4.3.1.19
   L-Serine → Pyruvate + NH3  (cytosol)
   Genes: CP102279_1_31

12. L-Serine hydro-lyase (deaminating), EC 4.3.1.17
   L-Serine ⇌ H2O + Dehydroalanine  (cytosol)
   Genes: CP102279_1_31

13. 2-Aminoacrylate aminohydrolase, EC 4.3.1.17
   H2O + Dehydroalanine → Pyruvate + NH3  (cytosol)
   Genes: CP102279_1_31

14. 5,10-Methylenetetrahydrofolate:glycine hydroxymethyltransferase, EC 2.1.2.1
   H2O + Glycine + 5-10-Methylenetetrahydrofolate ⇌ L-Serine + Tetrahydrofolate  (cytosol)
   Genes: CP102279_1_1154 or CP102279_1_23

15. 5,10-methylenetetrahydromethanopterin:glycine hydroxymethyltransferase, EC 2.1.2.1
   L-Serine + H4MPT → H2O + Glycine + 5,10-Methylenetetrahydromethanopterin  (cytosol)
   Genes: CP102279_1_1154 or CP102279_1_23 Closed in the default model.

Genes: CP102279_1_31, CP102279_1_1539, CP102279_1_1538, CP102279_1_1154, CP102279_1_23, CP102279_1_1948, CP102279_1_1949, CP102279_1_759, CP102279_1_760